Rectum.out.p_ctg.gfa.seq.fa.len.circular.fa.121 (ParkinsonLab/ChickenGIT_modeling): mycobacterial sulfolipid biosynthesis
Organism: an organism or community that the file does not name
6 reactions and 1 gene.

1. Dodecanoyl-[acyl-carrier-protein] hydrolase (rxn06556_c0), EC 3.1.2.21
   H2O + Dodecanoyl-ACP → H+ + ACP + ddca  (cytosol)
   Genes: Rectum_out_p_ctg_gfa_seq_fa_len_circular_552596_550383

2. fatty-acyl-ACP hydrolase (rxn08433_c0), EC 3.1.2.14
   H2O + Decanoyl-ACP → H+ + ACP + Decanoate  (cytosol)

3. fatty-acyl-ACP hydrolase (rxn08434_c0), EC 3.1.2.14
   H2O + Myristoyl-ACP → H+ + ACP + Myristic acid  (cytosol)

4. fatty-acyl-ACP hydrolase (rxn08438_c0), EC 3.1.2.14
   H2O + Octanoyl-ACP → H+ + ACP + octanoate  (cytosol)

5. fatty-acyl-ACP hydrolase (rxn09456_c0), EC 3.1.2.14
   H2O + Octadecanoyl-ACP → H+ + ACP + ocdca  (cytosol)

6. RXN-9548 (rxn34724_c0), EC 3.1.2.14
   H2O + Stearoyl-[acyl-carrier protein] → H+ + ACP + ocdca  (cytosol)